Cysteine and methionine metabolism in Calditerrivibrio nitroreducens DSM 19672
Subsystem of KBase model GCF_000183405.1, a genome-scale metabolic model of Calditerrivibrio nitroreducens DSM 19672. It holds 11 reactions and 9 genes.
The model file names no subsystems; reactions are grouped by the subsystem or pathway that their identifiers have in BiGG, VMH, KEGG or MetaCyc, so a group may be only a fragment of its pathway.

1. acetyl-CoA:L-serine O-acetyltransferase (rxn00423_c0), EC 2.3.1.30
   Acetyl-CoA + L-Serine -> CoA + O-Acetyl-L-serine  (cytosol)
   Genes: CALNI_RS03095

2. O3-acetyl-L-serine:hydrogen-sulfide 2-amino-2-carboxyethyltransferase (rxn00649_c0), EC 2.5.1.47, 2.5.1.65
   H2S + O-Acetyl-L-serine -> Acetate + L-Cysteine  (cytosol)
   Genes: CALNI_RS02180

3. S-methyl-5'-thioadenosine:phosphate S-methyl-5-thio-alpha-D-ribosyl-transferase (rxn01022_c0), EC 2.4.2.28
   Phosphate + 5-Methylthioadenosine <-> Adenine + methylthioribose-1-phosphate  (cytosol)
   Genes: CALNI_RS00640

4. 5-Methylthio-5-deoxy-D-ribose-1-phosphate ketol-isomerase (rxn03057_c0), EC 5.3.1.23
   methylthioribose-1-phosphate <-> methylthioribulose-1-phosphate  (cytosol)
   Genes: CALNI_RS09790

5. O4-succinyl-L-homoserine:hydrogen sulfide S-(3-amino-3-carboxypropyl)transferase (rxn05957_c0), EC 2.5.1.-, 2.5.1.48
   H2S + O-Succinyl-L-homoserine -> Succinate + Homocysteine  (cytosol)
   Genes: CALNI_RS02185

6. 5-Methyltetrahydrofolate:L-homocysteine S-methyltransferase (rxn00693_c0), EC 2.1.1.13
   Homocysteine + 5-Methyltetrahydrofolate <-> L-Methionine + Tetrahydrofolate  (cytosol)
   Genes: CALNI_RS01215

7. ATP:L-methionine S-adenosyltransferase (rxn00126_c0), EC 2.5.1.6
   H2O + ATP + L-Methionine -> Phosphate + PPi + S-Adenosyl-L-methionine + H+  (cytosol)
   Genes: CALNI_RS04380

8. S-Adenosyl-L-homocysteine hydrolase (rxn00141_c0), EC 3.3.1.1
   H2O + S-Adenosyl-homocysteine <-> Homocysteine + Adenosine  (cytosol)
   Genes: CALNI_RS02850

9. Acetyl-CoA:L-homoserine O-acetyltransferase (rxn01303_c0), EC 2.3.1.31
   Acetyl-CoA + L-Homoserine -> CoA + O-Acetyl-L-homoserine  (cytosol)
   Genes: CALNI_RS07050

10. O-acetyl-L-homoserine acetate-lyase (L-homocysteine forming) (rxn06078_c0)
   H2S2O3 + O-Acetyl-L-homoserine + trdrd -> Acetate + H+ + Sulfite + Homocysteine + trdox  (cytosol)
   Genes: CALNI_RS02185

11. O-acetyl-L-homoserine:hydrogen sulfide S-(3-amino-3-carboxypropyl)transferase (rxn00952_c0), EC 2.5.1.49, 4.2.99.10
   H2S + O-Acetyl-L-homoserine -> Acetate + Homocysteine  (cytosol)
   Genes: CALNI_RS02185

Genes: CALNI_RS03095, CALNI_RS02180, CALNI_RS09790, CALNI_RS00640, CALNI_RS02185, CALNI_RS04380, CALNI_RS07050, CALNI_RS01215, CALNI_RS02850